One subsystem of Path2Models BMID000000140235, a genome-scale metabolic model of Bdellovibrio bacteriovorus (strain ATCC 15356 / DSM 50701 / NCIB 9529 / HD100): 18 reactions and 12 genes.
The model assigns no subsystems; reactions are grouped by the KEGG pathway of their KEGG reaction, so a group may be only a fragment of its pathway. Arrows are two-way because the pipeline did not curate directions.

1. L-Glutamate:ammonia ligase (ADP-forming), EC 6.3.1.2
   H(+) + L-glutamine zwitterion + ADP + phosphate <-> NH4(+) + ATP + L-glutamate  (intracellular)
   Genes: glnA [Bd0267]

2. L-glutamate:NAD+ oxidoreductase (deaminating), EC 1.4.1.2, 1.4.1.3, 1.4.1.4
   H2O + NAD(+) + L-glutamate <-> H(+) + NADH(2-) + NH4(+) + 2-oxoglutarate  (intracellular)
   Genes: BD_RS03290 [Bd0717] or BD_RS02845 [Bd0624]

3. L-Glutamate:NADP+ oxidoreductase (deaminating), EC 1.4.1.13, 1.4.1.2, 1.4.1.3, 1.4.1.4
   H2O + NADP(+) + L-glutamate <-> H(+) + NH4(+) + 2-oxoglutarate + NADPH  (intracellular)
   Genes: BD_RS03290 [Bd0717] or BD_RS02845 [Bd0624]

4. L-glutamate:NAD+ oxidoreductase (transaminating), EC 1.4.1.14
   H(+) + NADH(2-) + 2-oxoglutarate + L-glutamine zwitterion <-> NAD(+) + 2 L-glutamate  (intracellular)
   Genes: BD_RS02845 [Bd0624] or BD_RS03290 [Bd0717]

5. L-Glutamate:NADP+ oxidoreductase (transaminating), EC 1.4.1.13
   H(+) + 2-oxoglutarate + L-glutamine zwitterion + NADPH <-> NADP(+) + 2 L-glutamate  (intracellular)
   Genes: BD_RS02845 [Bd0624] or BD_RS03290 [Bd0717]

6. nitrous-oxide:NADP+ oxidoreductase, EC 1.7.1.14, 1.7.2.5
   H2O + NADP(+) + dinitrogen oxide <-> H(+) + 2 nitric oxide + NADPH  (intracellular)
   Genes: BD_RS11870 [Bd2599] or BD_RS11875 [Bd2601]

7. nitric-oxide:ferricytochrome-c oxidoreductase, EC 1.7.2.1
   H2O + nitric oxide + ferricytochrome c <-> H(+) + nitrite + ferrocytochrome c  (intracellular)
   Genes: nirK [Bd2608]

8. ammonia:ferricytochrome-c oxidoreductase, EC 1.7.2.2
   6 H(+) + nitrite + 6 ferrocytochrome c <-> NH4(+) + 2 H2O + 6 ferricytochrome c  (intracellular)
   Genes: nrfH [Bd2824] or BD_RS12925 [Bd2825]

9. nitrous-oxide:ferricytochrome-c oxidoreductase, EC 1.7.2.5
   H2O + 2 ferricytochrome c + dinitrogen oxide <-> 2 H(+) + 2 nitric oxide + 2 ferrocytochrome c  (intracellular)
   Genes: BD_RS11870 [Bd2599] or BD_RS11875 [Bd2601]

10. nitric-oxide:oxidized azurin oxidoreductase, EC 1.7.2.1
   H2O + nitric oxide + an oxidized azurin <-> H(+) + nitrite + a reduced azurin  (intracellular)
   Genes: nirK [Bd2608]

11. ethylnitronate:oxygen 2-oxidoreductase (nitrite-forming), EC 1.13.12.16
   H(+) + nitrite + H2O + flavin mononucleotide + acetaldehyde <-> FMNH2 + nitroethane + dioxygen  (intracellular)
   Genes: BD_RS02610 [Bd0573] or BD_RS09860 [Bd2156]

12. NIRBD-RXN.c, EC 1.6.6.-, 1.7.1.4
   5 H(+) + 3 NADH(2-) + nitrite <-> NH4(+) + 2 H2O + 3 NAD(+)  (intracellular)
   Genes: nrfH [Bd2824] or BD_RS12925 [Bd2825]

13. nitrous-oxide:NAD+ oxidoreductase, EC 1.7.1.14, 1.7.2.5, 1.7.99.7
   H2O + dinitrogen oxide + NAD(+) <-> H(+) + NADH(2-) + 2 nitric oxide  (intracellular)
   Genes: BD_RS11870 [Bd2599] or BD_RS11875 [Bd2601]

14. R09808, EC 1.7.1.14
   dinitrogen oxide + dinitrogen <-> hydrogen azide + nitric oxide  (intracellular)
   Genes: BD_RS11870 [Bd2599] or BD_RS11875 [Bd2601]

15. R09809, EC 1.7.1.14
   H2O + dinitrogen oxide <-> NH4(+) + nitric oxide  (intracellular)
   Genes: BD_RS11870 [Bd2599] or BD_RS11875 [Bd2601]

16. Nitrite reductase (NAD(P)H), EC 1.7.1.4
   5 H(+) + nitrite + 3 NADPH <-> NH4(+) + 2 H2O + 3 NADP(+)  (intracellular)
   Genes: nrfH [Bd2824] or BD_RS12925 [Bd2825]

17. Ammonia:ferredoxin oxidoreductase, EC 1.7.7.1
   7 H(+) + nitrite + 6 reduced ferredoxin <-> NH4(+) + 6 oxidized ferredoxin + 2 H2O  (intracellular)
   Genes: nrfH [Bd2824] or BD_RS12925 [Bd2825]

18. carbonate hydro-lyase (carbon-dioxide-forming), EC 1.6.5.4, 4.2.1.1
   H(+) + bicarbonate <-> CO(2) + H2O  (intracellular)
   Genes: BD_RS07910 [Bd1735] or BD_RS10330 [Bd2259]

Subsystem: Nitrogen metabolism